Peptidoglycan biosynthesis in Thiomonas intermedia (strain K12)
Subsystem of Path2Models BMID000000141524, a genome-scale metabolic model of Thiomonas intermedia (strain K12). It holds 15 reactions and 19 genes.
The model assigns no subsystems; reactions are grouped by the KEGG pathway of their KEGG reaction, so a group may be only a fragment of its pathway. Arrows are two-way because the pipeline did not curate directions.

1. UDP-N-acetylmuramoyl-L-alanyl-D-glutamyl-meso-2,6-diaminoheptanedioate:D-alanyl-D-alanine ligase(ADP-forming) (MNXR5251_i), EC 6.3.2.10, 6.3.2.15
   H(+) + UDP-N-acetylmuramoyl-L-alanyl-D-glutamyl-6-carboxy-L-lysyl-D-alanyl-D-alanine + ADP + phosphate <-> UDP-N-acetylmuramoyl-L-alanyl-D-gamma-glutamyl-meso-2,6-diaminoheptanedioate(4-) + ATP + D-alanyl-D-alanine  (intracellular)
   Genes: Tint_0361 or MetaCyc_GH6C_364_MONOMER

2. D-alanine:D-alanine ligase (ADP-forming) (MNXR614_i), EC 6.3.2.4
   H(+) + D-alanyl-D-alanine + ADP + phosphate <-> 2 D-alanine zwitterion + ATP  (intracellular)
   Genes: Tint_0367 or MetaCyc_GH6C_370_MONOMER

3. UDP-N-acetylmuramoyl-L-alanyl-D-glutamyl-L-lysine:alanyl-D-alanine ligase (ADP-forming) (MNXR56012_i), EC 6.3.2.10
   H(+) + ADP + UDP-N-acetyl-alpha-D-muramoyl-L-alanyl-gamma-D-glutamyl-L-lysyl-D-alanyl-D-alanine + phosphate <-> ATP + D-alanyl-D-alanine + UDP-N-acetylmuramoyl-L-alanyl-D-gamma-glutamyl-L-lysine(3-)  (intracellular)
   Genes: Tint_0361

4. UDP-N-acetylmuramoyl-L-alanyl-D-glutamate:(L)-meso-2,6-diaminoheptanedioate gamma-ligase (ADP-forming) (MNXR5186_i), EC 6.3.2.13
   H(+) + UDP-N-acetylmuramoyl-L-alanyl-D-gamma-glutamyl-meso-2,6-diaminoheptanedioate(4-) + ADP + phosphate <-> ATP + meso-2,6-diaminopimelic acid dizwitterion + UDP-N-acetylmuramoyl-L-alanyl-D-glutamate(4-)  (intracellular)
   Genes: Tint_0361 or MetaCyc_GH6C_364_MONOMER

5. UDP-N-acetylmuramoyl-L-alanine:D-glutamate ligase(ADP-forming) (MNXR5205_i), EC 6.3.2.9
   H(+) + ADP + phosphate + UDP-N-acetylmuramoyl-L-alanyl-D-glutamate(4-) <-> UDP-N-acetylmuramoyl-L-alaninate(3-) + ATP + D-glutamate  (intracellular)
   Genes: Tint_0363 or MetaCyc_GH6C_366_MONOMER

6. UDP-N-acetylmuramate:L-alanine ligase (ADP-forming) (MNXR55986_i), EC 6.3.2.8
   H(+) + UDP-N-acetylmuramoyl-L-alaninate(3-) + ADP + phosphate <-> ATP + L-alanine zwitterion + UDP-N-acetyl-alpha-D-muramate  (intracellular)
   Genes: Tint_0366 or MetaCyc_GH6C_369_MONOMER

7. UDP-N-acetylmuramate:NADP+ oxidoreductase (MNXR56251_i), EC 1.1.1.158
   H(+) + NADH(2-) + UDP-N-acetyl-3-O-(1-carboxylatovinyl)-alpha-D-glucosamine <-> UDP-N-acetyl-alpha-D-muramate + NAD(+)  (intracellular)
   Genes: Tint_1340

8. UDP-N-acetylmuramate:NADP+ oxidoreductase (MNXR55988_i), EC 1.1.1.158
   H(+) + UDP-N-acetyl-3-O-(1-carboxylatovinyl)-alpha-D-glucosamine + NADPH <-> NADP(+) + UDP-N-acetyl-alpha-D-muramate  (intracellular)
   Genes: Tint_1340 or MetaCyc_GH6C_1354_MONOMER

9. undecaprenyl-diphosphate phosphohydrolase (MNXR56541_i), EC 3.6.1.27
   H2O + Undecaprenyl diphosphate <-> H(+) + ditrans,octacis-undecaprenyl phosphate + phosphate  (intracellular)
   Genes: Tint_0532 or Tint_0953

10. UDPMurAc(oyl-L-Ala-D-gamma-Glu-L-Lys-D-Ala-D-Ala):undecaprenyl-phosphate phospho-N-acetylmuramoyl-pentapeptide-transferase (MNXR59903_i), EC 2.7.8.13
   undecaprenyldiphosphonato-N-acetylmuramoyl-L-alanyl-D-gamma-glutamyl-L-lysyl-D-alanyl-D-alanine + UMP(2-) <-> UDP-N-acetyl-alpha-D-muramoyl-L-alanyl-gamma-D-glutamyl-L-lysyl-D-alanyl-D-alanine + ditrans,octacis-undecaprenyl phosphate  (intracellular)
   Genes: Tint_0362

11. UDP-N-acetylmuramoyl-L-alanyl-gamma-D-glutamyl-meso-2,6-diaminopimeloyl-D-alanyl-D-alanine:undecaprenyl-phosphate phospho-N-acetylmuramoyl-pentapeptide-transferase (MNXR36199_i), EC 2.7.8.13
   UDP-N-acetylmuramoyl-L-alanyl-D-glutamyl-6-carboxy-L-lysyl-D-alanyl-D-alanine + ditrans,octacis-undecaprenyl phosphate <-> N-acetylmuramoyl-L-alanyl-D-glutamyl-meso-2,6-diaminopimelyl-D-alanyl-D-alanine-diphosphoundecaprenol + UMP(2-)  (intracellular)
   Genes: Tint_0362 or MetaCyc_GH6C_365_MONOMER

12. UDP-N-acetyl-D-glucosamine:undecaprenyl-diphospho-N-acetylmuramoyl-L-alanyl-gamma-D-glutamyl-meso-2,6-diaminopimeloyl-D-alanyl-D-alanine 4-beta-N-acetylglucosaminlytransferase (MNXR55985_i), EC 2.4.1.227
   H(+) + N-acetylmuramoyl-L-alanyl-D-glutamyl-meso-2,6-diaminopimelyl-D-alanyl-D-alanine-diphosphoundecaprenyl-N-acetylglucosamine + UDP <-> N-acetylmuramoyl-L-alanyl-D-glutamyl-meso-2,6-diaminopimelyl-D-alanyl-D-alanine-diphosphoundecaprenol + UDP-N-acetyl-alpha-D-glucosamine(2-)  (intracellular)
   Genes: Tint_0365 or MetaCyc_GH6C_368_MONOMER

13. Phosphoenolpyruvate:UDP-N-acetyl-D-glucosamine 1-carboxyvinyl-transferase (MNXR55980_i), EC 2.5.1.7
   UDP-N-acetyl-alpha-D-glucosamine(2-) + phosphoenolpyruvate <-> UDP-N-acetyl-3-O-(1-carboxylatovinyl)-alpha-D-glucosamine + phosphate  (intracellular)
   Genes: Tint_0860 or MetaCyc_GH6C_868_MONOMER

14. UDP-N-acetyl-D-glucosamine:N-acetyl-alpha-D-muramyl(oyl-L-Ala-gamma-D-Glu-L-Lys-D-Ala-D-Ala)-diphosphoundecaprenol 4-beta-N-acetylglucosaminlytransferase (MNXR55984_i), EC 2.4.1.227
   H(+) + undecaprenyldiphosphonato-N-acetyl-(N-acetylglucosaminyl)muramoyl-L-alanyl-gamma-D-glutamyl-L-lysyl-D-alanyl-D-alanine + UDP <-> undecaprenyldiphosphonato-N-acetylmuramoyl-L-alanyl-D-gamma-glutamyl-L-lysyl-D-alanyl-D-alanine + UDP-N-acetyl-alpha-D-glucosamine(2-)  (intracellular)
   Genes: Tint_0365 or MetaCyc_GH6C_368_MONOMER

15. ATP:undecaprenol phosphotransferase (MNXR33795_i), EC 2.7.1.66
   H(+) + ADP + ditrans,octacis-undecaprenyl phosphate <-> ATP + di-trans,poly-cis-undecaprenol  (intracellular)
   Genes: MetaCyc_GH6C_961_MONOMER

Genes: Tint_0361, MetaCyc_GH6C_364_MONOMER, Tint_0366, MetaCyc_GH6C_369_MONOMER, Tint_0363, MetaCyc_GH6C_366_MONOMER, Tint_0367, MetaCyc_GH6C_370_MONOMER, Tint_0860, MetaCyc_GH6C_868_MONOMER, Tint_1340, MetaCyc_GH6C_1354_MONOMER, Tint_0532, Tint_0953, Tint_0365, MetaCyc_GH6C_368_MONOMER, Tint_0362, MetaCyc_GH6C_365_MONOMER, MetaCyc_GH6C_961_MONOMER